Path2Models BMID000000141897: Fatty acid elongation
Organism: Halogeometricum borinquense (strain ATCC 700274 / DSM 11551 / JCM 10706 / PR3)
14 reactions and 10 genes.
The model assigns no subsystems; reactions are grouped by the KEGG pathway of their KEGG reaction, so a group may be only a fragment of its pathway. Arrows are two-way because the pipeline did not curate directions.

1. butanoyl-CoA:acetyl-CoA C-butanoyltransferase, EC 2.3.1.155, 2.3.1.16, 2.3.1.9
   CoA + 3-oxohexanoyl-CoA <-> acetyl-CoA(4-) + butanoyl-CoA  (intracellular)
   Genes: HBOR_RS10650 or HBOR_RS11510 or HBOR_RS16150 or HBOR_RS02475
   KEGG R01177

2. Hexanoyl-CoA:acetyl-CoA C-acyltransferase, EC 2.3.1.155, 2.3.1.16, 2.3.1.9
   CoA + 3-oxooctanoyl-CoA <-> acetyl-CoA(4-) + hexanoyl-CoA  (intracellular)
   Genes: HBOR_RS02475
   KEGG R04747

3. Octanoyl-CoA:acetyl-CoA C-acyltransferase, EC 2.3.1.155, 2.3.1.16, 2.3.1.9
   CoA + 3-oxodecanoyl-CoA <-> acetyl-CoA(4-) + octanoyl-CoA(4-)  (intracellular)
   Genes: HBOR_RS02475
   KEGG R03778

4. Decanoyl-CoA:acetyl-CoA C-acyltransferase, EC 2.3.1.155, 2.3.1.16, 2.3.1.9
   CoA + 3-oxolauroyl-CoA <-> acetyl-CoA(4-) + decanoyl-CoA  (intracellular)
   Genes: HBOR_RS02475
   KEGG R04742

5. Lauroyl-CoA:acetyl-CoA C-acyltransferase, EC 2.3.1.155, 2.3.1.16, 2.3.1.9
   CoA + 3-oxotetradecanoyl-CoA <-> acetyl-CoA(4-) + lauroyl-CoA(4-)  (intracellular)
   Genes: HBOR_RS02475
   KEGG R03858

6. myristoyl-CoA:acetylCoA C-myristoyltransferase, EC 2.3.1.155, 2.3.1.16, 2.3.1.9
   CoA + 3-oxopalmitoyl-CoA(4-) <-> acetyl-CoA(4-) + myristoyl-CoA(4-)  (intracellular)
   Genes: HBOR_RS02475
   KEGG R03991

7. trans-Tetradec-2-enoyl-CoA reductase, EC 1.3.1.38, 1.3.1.8
   H(+) + NADPH + trans-tetradec-2-enoyl-CoA <-> myristoyl-CoA(4-) + NADP(+)  (intracellular)
   Genes: HBOR_RS18755
   KEGG R03989

8. hexadecanoyl-CoA:NADP+ trans-2-oxidoreductase, EC 1.3.1.38, 1.3.1.8
   H(+) + (E)-hexadec-2-enoyl-CoA + NADPH <-> NADP(+) + palmitoyl-CoA  (intracellular)
   Genes: HBOR_RS18755
   KEGG R01278

9. trans-Dodec-2-enoyl-CoA reductase, EC 1.3.1.38, 1.3.1.8
   H(+) + NADPH + trans-dodec-2-enoyl-CoA(4-) <-> lauroyl-CoA(4-) + NADP(+)  (intracellular)
   Genes: HBOR_RS18755
   KEGG R03856

10. trans-Dec-2-enoyl-CoA reductase, EC 1.3.1.38, 1.3.1.8
   H(+) + trans-dec-2-enoyl-CoA + NADPH <-> decanoyl-CoA + NADP(+)  (intracellular)
   Genes: HBOR_RS18755
   KEGG R04753

11. trans-Oct-2-enoyl-CoA reductase, EC 1.3.1.38, 1.3.1.8
   H(+) + NADPH + trans-oct-2-enoyl-CoA <-> octanoyl-CoA(4-) + NADP(+)  (intracellular)
   Genes: HBOR_RS18755
   KEGG R03776

12. trans-Hex-2-enoyl-CoA reductase, EC 1.3.1.38, 1.3.1.8
   H(+) + NADPH + trans-hex-2-enoyl-CoA <-> NADP(+) + hexanoyl-CoA  (intracellular)
   Genes: HBOR_RS18755
   KEGG R06985

13. Palmitoyl-CoA hydrolase, EC 3.1.2.2, 3.1.2.22
   H2O + palmitoyl-CoA <-> H(+) + palmitate + CoA  (intracellular)
   Genes: HBOR_RS02485 or HBOR_RS18785
   KEGG R01274

14. (S)-Hydroxydecanoyl-CoA hydro-lyase, EC 4.2.1.17, 4.2.1.74
   H2O + trans-dec-2-enoyl-CoA <-> (S)-3-hydroxydecanoyl-CoA  (intracellular)
   Genes: MetaCyc_GCNS_3813_MONOMER or MetaCyc_GCNS_3618_MONOMER or MetaCyc_GCNS_487_MONOMER
   KEGG R04744